Reactions with no subsystem in an organism or community that the file does not name
Subsystem of SRR9220227.asm1 (Gibbons-Lab/2021_microbiome_course_data), a genome-scale metabolic model of an organism or community that the file does not name. It holds 55 reactions and 50 genes.

reaction | equation | compartment | EC | gene rule | PMID
AALDH: Aryl alcohol dehydrogenase | Nicotinamide adenine dinucleotide - reduced + Phenylacetaldehyde ⇌ Nicotinamide adenine dinucleotide + Phenylethyl alcohol | cytosol | - | k141_204_16 | -
ACOAD4: Acyl-CoA dehydrogenase (decanoyl-CoA) | Decanoyl-CoA (n-C10:0CoA) + Nicotinamide adenine dinucleotide → Trans-Dec-2-enoyl-CoA + H+ + Nicotinamide adenine dinucleotide - reduced | cytosol | 1.3.99.3 | k141_312_76 | -
ACOAD5: Acyl-CoA dehydrogenase (dodecanoyl-CoA) | Dodecanoyl-CoA (n-C12:0CoA) + Nicotinamide adenine dinucleotide → Trans-Dodec-2-enoyl-CoA + H+ + Nicotinamide adenine dinucleotide - reduced | cytosol | - | k141_312_76 | -
ACONTa_1: Aconitase I | Citrate ⇌ Cis-Aconitate + H2O | cytosol | - | k141_737_6 | -
ACONTb_1: Aconitase II | Cis-Aconitate + H2O ⇌ Isocitrate | cytosol | - | k141_737_6 | -
ADSELR: Phosphoadenylyl selenate reductase  thioredoxin | 3'-Phosphoadenylylselenate + Reduced thioredoxin → 2 H+ + Adenosine 3',5'-bisphosphate + Selenite + Oxidized thioredoxin | cytosol | - | k141_274_6 or k141_471_16 or k141_671_119 | -
AIRCra: Phosphoribosylaminoimidazole carboxylase | 5-amino-1-(5-phospho-D-ribosyl)imidazole + ATP + CO2 + H2O → 5-Carboxyamino-1-(5-phospho-D-ribosyl)imidazole + ADP + 2 H+ + Phosphate | cytosol | - | k141_463_19 | -
AIRCrb: Phosphoribosylaminoimidazole carboxymutase | 5-Carboxyamino-1-(5-phospho-D-ribosyl)imidazole → 5-amino-1-(5-phospho-D-ribosyl)imidazole-4-carboxylate | cytosol | - | k141_463_20 | -
ANSN: Anthranilate synthase (NH3) | Chorismate + Ammonia → Anthranilate + H2O + Pyruvate | cytosol | - | k141_40_99 and k141_42_162 | -
ACLSa_1: Pyruvate acetaldehydetransferase (decarboxylating) | 2 H+ + Pyruvate + Thiamine diphosphate → 2-(alpha-Hydroxyethyl)thiamine diphosphate + CO2 | cytosol | - | k141_471_4 and k141_53_112 and k141_702_60 | -
ACHBS2: 2-aceto-2-hydroxybutanoate synthase | 2-(alpha-Hydroxyethyl)thiamine diphosphate + 2-Oxobutanoate → (S)-2-Aceto-2-hydroxybutanoate + H+ + Thiamine diphosphate | cytosol | - | k141_471_4 and k141_53_112 and k141_702_60 | -
PDC | 2-(alpha-Hydroxyethyl)thiamine diphosphate ⇌ Acetaldehyde + Thiamine diphosphate | cytosol | - | - | -
Growth: Biomass reaction | 0.000223 10-Formyltetrahydrofolate + 0.513689 L-Alanine + 0.000223 S-Adenosyl-L-methionine + 0.295792 L-Arginine + 0.241055 L-Asparagine + 0.241055 L-Aspartate + 54.1248 ATP + 0.005205 Calcium + 0.005205 Chloride + 0.000576 Coenzyme A + 0.0001 Co2+ + 0.133508 CTP + 0.000709 Copper + 0.09158 L-Cysteine + 0.026166 DATP + 0.027017 DCTP + 0.027017 DGTP + 0.026166 DTTP + 0.000223 Flavin adenine dinucleotide oxidized + 0.006715 Fe2+ + 0.007808 Iron (Fe3+) + 0.26316 L-Glutamine + 0.26316 L-Glutamate + 0.612638 Glycine + 0.215096 GTP + 48.6015 H2O + 0.094738 L-Histidine + 0.290529 L-Isoleucine + 0.195193 Potassium + 0.450531 L-Leucine + 0.343161 L-Lysine + 0.153686 L-Methionine + 0.008675 Magnesium + 0.000223 5,10-Methylenetetrahydrofolate + 0.000691 Manganese + 0.0001 Menaquinol 8 + 0.001831 Nicotinamide adenine dinucleotide + 0.000447 Nicotinamide adenine dinucleotide phosphate + 0.185265 L-Phenylalanine + 0.221055 L-Proline + 0.000223 Pyridoxal 5'-phosphate + 0.000223 Riboflavin C17H20N4O6 + 0.215792 L-Serine + 0.004338 Sulfate + 0.000223 5,6,7,8-Tetrahydrofolate + 0.000223 Thiamine diphosphate + 0.253687 L-Threonine + 0.056843 L-Tryptophan + 0.137896 L-Tyrosine + 0.1 Undecaprenyl-diphospho-N-acetylmuramoyl-(N-acetylglucosamine)-L-ala-D-glu-meso-2,6-diaminopimeloyl-D-ala-D-ala + 0.144104 UTP + 0.423162 L-Valine + 0.000341 Zinc → 53.95 ADP + 53.95 H+ + 53.9457 Phosphate + 0.773903 Diphosphate | cytosol | - | - | -
ACLSb_1: Acetolactate synthase | 2-(alpha-Hydroxyethyl)thiamine diphosphate + Pyruvate → (S)-2-Acetolactate + H+ + Thiamine diphosphate | cytosol | - | k141_471_4 and k141_53_112 and k141_702_60 | -
ALAD_L2: L-alanine dehydrogenase | 2 H+ + Nicotinamide adenine dinucleotide - reduced + Ammonia + Pyruvate → L-Alanine + H2O + Nicotinamide adenine dinucleotide | cytosol | - | k141_338_25 | -
ASNN_1: L-asparaginase | L-Asparagine + H2O → L-Aspartate + H+ + Ammonia | cytosol | - | k141_53_7 | -
ASPO5_2: L-aspartate oxidase (deaminating; oxaloacetate) | L-Aspartate + H2O + O2 → Hydrogen peroxide + H+ + Ammonia + Oxaloacetate | cytosol | - | k141_274_14 | -
CATpp: Catalase  periplasm | 2 Hydrogen peroxide → 2 H2O + O2 | periplasm | - | k141_249_28 | -
CBMK4: Carbamate kinase | ATP + CO2 + Ammonia → ADP + Carbamoyl phosphate + H+ | cytosol | - | k141_463_18 | -
CTPS1_2: CTP synthase (NH3) | ATP + Ammonia + UTP → ADP + CTP + H+ + Phosphate | cytosol | - | k141_244_42 | -
CYNTAH_1: Cyanate aminohydrolase | Cyanate + 2 H+ + Bicarbonate → 2 CO2 + Ammonia | cytosol | - | k141_501_27 | -
DHMPTRx: Dihydromonapterin reductase | Dihydromonapterin + H+ + Nicotinamide adenine dinucleotide - reduced → Nicotinamide adenine dinucleotide + Tetrahydromonapterin | cytosol | - | k141_798_31 | -
DHPPDA_2: Diaminohydroxyphosphoribosylaminopyrimidine deaminase | 2 5 Diamino 6 hydroxy 4 5 phosphoribosylamino pyrimidine + H2O → 5-Amino-6-(5'-phosphoribosylamino)uracil + Ammonia | cytosol | - | k141_671_41 | -
FGFT | N2-Formyl-N1-(5-phospho-D-ribosyl)glycinamide + 2 H+ + 5,6,7,8-Tetrahydrofolate → N1-(5-Phospho-D-ribosyl)glycinamide + H2O + 5,10-Methenyltetrahydrofolate | cytosol | - | k141_249_147 or k141_274_89 | -
FLDR: Flavodoxin reductase (NADPH) | Flavodoxin (oxidized) - obsolete + H+ + Nicotinamide adenine dinucleotide phosphate - reduced → Flavodoxin (reduced) - obsolete + Nicotinamide adenine dinucleotide phosphate | cytosol | 1.19.1.1 | (k141_283_90 and k141_400_35) or (k141_349_14 and k141_400_35) | -
H2CO3D2: Carboxylic acid dissociation | H+ + Bicarbonate ⇌ Carbonic acid | cytosol | - | none (spontaneous) | -
HISTDa_1: Histidinol dehydrogenase | L-Histidinol + Nicotinamide adenine dinucleotide → 2 H+ + L-Histidinal + Nicotinamide adenine dinucleotide - reduced | cytosol | - | k141_549_31 | -
HISTDb_1: Histidinal dehydrogenase | H2O + L-Histidinal + Nicotinamide adenine dinucleotide → H+ + L-Histidine + Nicotinamide adenine dinucleotide - reduced | cytosol | - | k141_549_31 | -
HMBS_1: Hydroxymethylbilane synthase | H2O + 4 Porphobilinogen → 4 H+ + Hydroxymethylbilane + 4 Ammonia | cytosol | - | k141_471_37 | -
MALLAC: Malolactic enzyme | H+ + L-Malate → CO2 + L-Lactate | cytosol | - | k141_204_15 | -
MECDPDH3_syn: 2C-methyl-D-erythritol 2,4 cyclodiphosphate dehydratase (FRDX) | 2-C-methyl-D-erythritol 2,4-cyclodiphosphate + 2 Reduced ferredoxin + H+ → 2 Oxidized ferredoxin + 1-hydroxy-2-methyl-2-(E)-butenyl 4-diphosphate + H2O | cytosol | - | k141_274_73 | -
NADHPO: NADH peroxidase | Hydrogen peroxide + H+ + Nicotinamide adenine dinucleotide - reduced → 2 H2O + Nicotinamide adenine dinucleotide | cytosol | 1.11.1.1 | k141_244_117 or (k141_798_1 and k141_798_2) | -
NOX: NADH oxidase | H+ + Nicotinamide adenine dinucleotide - reduced + O2 → Hydrogen peroxide + Nicotinamide adenine dinucleotide | cytosol | 1.6.3.1, 1.6.3.3 | k141_244_117 or k141_681_2 or k141_798_1 | -
PPTHpp: Phosphonate hydrogenase (periplasm) | H2O + Phosphonate → Hydrogen + Phosphate | periplasm | - | k141_671_11 | -
PREN: Prenyl transferase | Farnesyl diphosphate + 4 Isopentenyl diphosphate → All-trans-Heptaprenyl diphosphate + 4 Diphosphate | cytosol | - | k141_511_87 | -
THRD_L_1: L-threonine deaminase | L-Threonine → 2-Oxobutanoate + H+ + Ammonia | cytosol | - | k141_471_8 | -
TMDK2: Thymidine kinase GTPThymidine | GTP + Thymidine → DTMP + GDP + H+ | cytosol | - | k141_824_74 | -
TRPS3_1: Tryptophan synthase | C'-(3-Indolyl)-glycerol 3-phosphate → Glyceraldehyde 3-phosphate + Indole | cytosol | - | k141_40_102 and k141_40_103 | -
TRPS2_1: Tryptophan synthase | Indole + L-Serine ⇌ H2O + L-Tryptophan | cytosol | - | k141_40_102 and k141_40_103 | -
araphe3: Aromatic amino acid aminotransferase phenylalanine | Indolepyruvate + L-Phenylalanine ⇌ Phenylpyruvate + L-Tryptophan | cytosol | - | k141_798_7 | -
araphe1: Aromatic amino acid aminotransferase phenylalanine | 4-Methyl-2-oxopentanoate + L-Phenylalanine ⇌ L-Leucine + Phenylpyruvate | cytosol | - | k141_798_7 | -
aratry1: Aromatic amino acid aminotransferase tryptophan | 4-Methyl-2-oxopentanoate + L-Tryptophan ⇌ Indolepyruvate + L-Leucine | cytosol | - | k141_798_7 | -
aratry2: Aromatic amino acid aminotransferase tryptophan | (S)-3-Methyl-2-oxopentanoate + L-Tryptophan ⇌ L-Isoleucine + Indolepyruvate | cytosol | - | k141_798_7 | -
araphe2: Aromatic amino acid aminotransferase phenylalanine | (S)-3-Methyl-2-oxopentanoate + L-Phenylalanine ⇌ L-Isoleucine + Phenylpyruvate | cytosol | - | k141_798_7 | -
aratyr2: Aromatic amino acid aminotransferase tyrosine | (S)-3-Methyl-2-oxopentanoate + L-Tyrosine ⇌ 3-(4-Hydroxyphenyl)pyruvate + L-Isoleucine | cytosol | - | k141_798_7 | -
aratyr1: Aromatic amino acid aminotransferase tyrosine | 4-Methyl-2-oxopentanoate + L-Tyrosine ⇌ 3-(4-Hydroxyphenyl)pyruvate + L-Leucine | cytosol | - | k141_798_7 | -
aratyr3: Aromatic amino acid aminotransferase tyrosine | Phenylpyruvate + L-Tyrosine ⇌ 3-(4-Hydroxyphenyl)pyruvate + L-Phenylalanine | cytosol | - | k141_798_7 | -
aratyr4: Aromatic amino acid aminotransferase tyrosine | Indolepyruvate + L-Tyrosine ⇌ 3-(4-Hydroxyphenyl)pyruvate + L-Tryptophan | cytosol | - | k141_798_7 | -
ADSELR2: Phosphoadenylyl selenate reductase  glutaredoxin | 3'-Phosphoadenylylselenate + Glutaredoxin (reduced) → Glutaredoxin (oxidized) + 2 H+ + Adenosine 3',5'-bisphosphate + Selenite | cytosol | - | k141_335_57 | -
GRXR: Glutaredoxin reductase | Glutaredoxin (oxidized) + 2 Reduced glutathione → Glutaredoxin (reduced) + Oxidized glutathione | cytosol | 1.8.4.2 | k141_270_83 or k141_335_57 or k141_338_78 or k141_864_16 | -
GLNS_1: Glutamine synthetase | ATP + L-Glutamate + Ammonia → ADP + L-Glutamine + Phosphate | cytosol | - | k141_547_16 | -
GLUN_1: Glutaminase | L-Glutamine + H2O → L-Glutamate + H+ + Ammonia | cytosol | - | k141_701_33 | -
GLUTRS_2: Glutamyl tRNA synthetase | ATP + L-Glutamate + TRNA (Glu) → AMP + L-Glutamyl-tRNA(Glu) + Diphosphate | cytosol | - | k141_53_89 | -
GOR1: Glycine oxidoreductase (NADH) | Glyoxylate + 2 H+ + Nicotinamide adenine dinucleotide - reduced + Ammonia → Glycine + H2O + Nicotinamide adenine dinucleotide | cytosol | - | k141_338_25 | -
GOX: Glycine oxidase | Glycine + H2O + O2 → Glyoxylate + Hydrogen peroxide + H+ + Ammonia | cytosol | - | k141_669_11 | -